A KEGG organism pathway
Organism: Burkholderia cenocepacia HI2424 (Prokaryotes > Bacteria > Betaproteobacteria > Burkholderia)
Projected from a reference pathway through KEGG orthologs, so not all of it need apply to this organism.

Reaction sequence 1 (genes listed for only part of it)
(1) UDP-N-acetyl-alpha-D-glucosamine => UDP-3-O-(3-hydroxytetradecanoyl)-N-acetylglucosamine. (3R)-3-Hydroxytetradecanoyl-[acyl-carrier protein] + UDP-N-acetyl-alpha-D-glucosamine <=> Acyl-carrier protein + UDP-3-O-(3-hydroxytetradecanoyl)-N-acetylglucosamine (R04567, EC 2.3.1.129). Catalysed by UDP-N-acetylglucosamine acyltransferase: Bcen2424_2007.
(2) UDP-3-O-(3-hydroxytetradecanoyl)-N-acetylglucosamine => UDP-3-O-(3-hydroxytetradecanoyl)-D-glucosamine. UDP-3-O-(3-hydroxytetradecanoyl)-N-acetylglucosamine + H2O <=> UDP-3-O-(3-hydroxytetradecanoyl)-D-glucosamine + Acetate (R04587, EC 3.5.1.108). Catalysed by UDP-3-O-[3-hydroxymyristoyl] N-acetylglucosamine deacetylase: Bcen2424_0566, Bcen2424_0783.
(3) UDP-3-O-(3-hydroxytetradecanoyl)-D-glucosamine => UDP-2,3-bis(3-hydroxytetradecanoyl)glucosamine. UDP-3-O-(3-hydroxytetradecanoyl)-D-glucosamine + (3R)-3-Hydroxytetradecanoyl-[acyl-carrier protein] <=> UDP-2,3-bis(3-hydroxytetradecanoyl)glucosamine + Acyl-carrier protein (R04550, EC 2.3.1.191). Catalysed by UDP-3-O-[3-hydroxymyristoyl] glucosamine N-acyltransferase: Bcen2424_2009.
(4) UDP-2,3-bis(3-hydroxytetradecanoyl)glucosamine => Lipid X. UDP-2,3-bis(3-hydroxytetradecanoyl)glucosamine + H2O <=> UMP + Lipid X (R04549, EC 3.6.1.54). Catalysed by UDP-2,3-diacylglucosamine hydrolase: Bcen2424_2082.
(5) UDP-2,3-bis(3-hydroxytetradecanoyl)glucosamine + Lipid X => Lipid A disaccharide. UDP-2,3-bis(3-hydroxytetradecanoyl)glucosamine + Lipid X <=> UDP + Lipid A disaccharide (R04606, EC 2.4.1.182). Catalysed by lipid-A-disaccharide synthase: Bcen2424_2006.
(6) Lipid A disaccharide => 2,3,2'3'-Tetrakis(3-hydroxytetradecanoyl)-D-glucosaminyl-1,6-beta-D-glucosamine 1,4'-bisphosphate. ATP + Lipid A disaccharide <=> ADP + 2,3,2'3'-Tetrakis(3-hydroxytetradecanoyl)-D-glucosaminyl-1,6-beta-D-glucosamine 1,4'-bisphosphate (R04657, EC 2.7.1.130). Catalysed by tetraacyldisaccharide 4'-kinase: Bcen2424_2545.
(7) 2,3,2'3'-Tetrakis(3-hydroxytetradecanoyl)-D-glucosaminyl-1,6-beta-D-glucosamine 1,4'-bisphosphate => 3-Deoxy-D-manno-octulosonyl-lipid IV(A). 2,3,2'3'-Tetrakis(3-hydroxytetradecanoyl)-D-glucosaminyl-1,6-beta-D-glucosamine 1,4'-bisphosphate + CMP-3-deoxy-D-manno-octulosonate <=> 3-Deoxy-D-manno-octulosonyl-lipid IV(A) + CMP (R04658, EC 2.4.99.12). Catalysed by 3-deoxy-D-manno-octulosonic-acid transferase: Bcen2424_0896.
(8) 3-Deoxy-D-manno-octulosonyl-lipid IV(A) => KDO2-lipid IVA. 3-Deoxy-D-manno-octulosonyl-lipid IV(A) + CMP-3-deoxy-D-manno-octulosonate <=> KDO2-lipid IVA + CMP (R05074, EC 2.4.99.13). Catalysed by 3-deoxy-D-manno-octulosonic-acid transferase: Bcen2424_0896.
(9) KDO2-lipid IVA => Lauroyl-KDO2-lipid IV(A). Reaction R05146. No gene is listed for this step.
(10) Lauroyl-KDO2-lipid IV(A) => KDO2-lipid A. Reaction R05075. No gene is listed for this step.

Further reactions
  Lipid IVB => Deacyl-lipid IVB. Lipid IVB + H2O <=> Deacyl-lipid IVB + (R)-3-Hydroxymyristic acid (R12198, EC 3.1.1.-). Catalysed by lipid A 3-O-deacylase: Bcen2424_2814.
  2,3,2'3'-Tetrakis(3-hydroxytetradecanoyl)-D-glucosaminyl-1,6-beta-D-glucosamine 1,4'-bisphosphate => Deacyl-lipid IVA. 2,3,2'3'-Tetrakis(3-hydroxytetradecanoyl)-D-glucosaminyl-1,6-beta-D-glucosamine 1,4'-bisphosphate + H2O <=> Deacyl-lipid IVA + (R)-3-Hydroxymyristic acid (R12199, EC 3.1.1.-). Catalysed by lipid A 3-O-deacylase: Bcen2424_2814.
  KDO2-lipid A => (S)-2-Hydroxymyristate-modified lipid A. KDO2-lipid A + 2-Oxoglutarate + Oxygen <=> (S)-2-Hydroxymyristate-modified lipid A + Succinate + CO2 (R12210, EC 1.14.11.-). Catalysed by beta-hydroxylase: Bcen2424_4088.
  D-Arabinose 5-phosphate => 3-Deoxy-D-manno-octulosonate 8-phosphate. 3-Deoxy-D-manno-octulosonate 8-phosphate + Orthophosphate <=> Phosphoenolpyruvate + D-Arabinose 5-phosphate + H2O (R03254, EC 2.5.1.55). Catalysed by 2-dehydro-3-deoxyphosphooctonate aldolase (KDO 8-P synthase): Bcen2424_2108.
  3-Deoxy-D-manno-octulosonate 8-phosphate => 3-Deoxy-D-manno-octulosonate. 3-Deoxy-D-manno-octulosonate 8-phosphate + H2O <=> 3-Deoxy-D-manno-octulosonate + Orthophosphate (R03350, EC 3.1.3.45). Catalysed by 3-deoxy-D-manno-octulosonate 8-phosphate phosphatase (KDO 8-P phosphatase): Bcen2424_2787.
  3-Deoxy-D-manno-octulosonate => CMP-3-deoxy-D-manno-octulosonate. CTP + 3-Deoxy-D-manno-octulosonate <=> Diphosphate + CMP-3-deoxy-D-manno-octulosonate (R03351, EC 2.7.7.38). Catalysed by 3-deoxy-manno-octulosonate cytidylyltransferase (CMP-KDO synthetase): Bcen2424_2547.
  Sedoheptulose 7-phosphate <=> D-glycero-beta-D-manno-Heptose 7-phosphate (R05645, EC 5.3.1.28). Catalysed by D-sedoheptulose 7-phosphate isomerase: Bcen2424_0291.
  D-glycero-beta-D-manno-Heptose 7-phosphate => D-glycero-beta-D-manno-Heptose 1,7-bisphosphate. ATP + D-glycero-beta-D-manno-Heptose 7-phosphate <=> ADP + D-glycero-beta-D-manno-Heptose 1,7-bisphosphate (R05646, EC 2.7.1.167). Catalysed by D-glycero-beta-D-manno-heptose-7-phosphate kinase: Bcen2424_1052.
  D-glycero-beta-D-manno-Heptose 1,7-bisphosphate => D-glycero-beta-D-manno-Heptose 1-phosphate. D-glycero-beta-D-manno-Heptose 1,7-bisphosphate + H2O <=> D-glycero-beta-D-manno-Heptose 1-phosphate + Orthophosphate (R05647, EC 3.1.3.82). Catalysed by D-glycero-D-manno-heptose 1,7-bisphosphate phosphatase: Bcen2424_2703, Bcen2424_6444.
  D-glycero-beta-D-manno-Heptose 1-phosphate => ADP-D-glycero-beta-D-manno-heptose. ATP + D-glycero-beta-D-manno-Heptose 1-phosphate <=> Diphosphate + ADP-D-glycero-beta-D-manno-heptose (R05644, EC 2.7.7.70). Catalysed by D-glycero-beta-D-manno-heptose 1-phosphate adenylyltransferase: Bcen2424_2907.
  ADP-D-glycero-beta-D-manno-heptose <=> ADP-L-glycero-beta-D-manno-heptose (R05176, EC 5.1.3.20). Catalysed by ADP-L-glycero-D-manno-heptose 6-epimerase: Bcen2424_1053.
  Sedoheptulose 7-phosphate <=> D-glycero-alpha-D-manno-Heptose 7-phosphate (R09769, EC 5.3.1.28). Catalysed by D-sedoheptulose 7-phosphate isomerase: Bcen2424_0291.
  D-glycero-alpha-D-manno-Heptose 1,7-bisphosphate => D-glycero-alpha-D-manno-Heptose 1-phosphate. D-glycero-alpha-D-manno-Heptose 1,7-bisphosphate + H2O <=> D-glycero-alpha-D-manno-Heptose 1-phosphate + Orthophosphate (R09771, EC 3.1.3.83). Catalysed by D-glycero-D-manno-heptose 1,7-bisphosphate phosphatase: Bcen2424_2703, Bcen2424_6444.
  D-Arabinose 5-phosphate <=> D-Ribulose 5-phosphate (R01530, EC 5.3.1.13). Catalysed by arabinose-5-phosphate isomerase: Bcen2424_2786.
  3-Deoxy-D-manno-octulosonyl-lipid IV(A) + CMP-3-deoxy-D-manno-octulosonate <=> Di[3-deoxy-D-manno-octulosonyl]-lipid IV(A) + CMP (R06285, EC 2.4.99.13). Catalysed by 3-deoxy-D-manno-octulosonic-acid transferase: Bcen2424_0896.

Other genes on the map
  Bcen2424_3082: lipid
  Bcen2424_0989: lipopolysaccharide heptosyltransferase I [K02841; EC 2.4.99.23]
  Bcen2424_0894: lipopolysaccharide heptosyltransferase I [K02841; EC 2.4.99.23]
  Bcen2424_2633: lipopolysaccharide heptosyltransferase II [K02843; EC 2.4.99.24]
  Bcen2424_2311: glycosyl transferase, family 9 [K02849; EC 2.4.99.25]
  Bcen2424_2310: O-antigen polymerase [K02847; EC 2.4.99.26]

Name of this pathway: Lipopolysaccharide biosynthesis - Burkholderia cenocepacia HI2424
KEGG pathway bch00540
Class: Metabolism > Glycan biosynthesis and metabolism
